One subsystem of all_models_refined (auz107/DS_Lab), a genome-scale metabolic model of Clostridium beijerinckii: 20 reactions and 28 genes.

reaction | equation | compartment | EC | gene rule | PMID
L-arabinose isomerase | arab-L <-> rbl-L | cytosol | 5.3.1.4, 5.3.1.5 | Cbei_4457 or Cbei_4452 | -
L-ribulokinase (L-ribulose) | atp + rbl-L -> adp + h + ru5p-L | cytosol | 2.7.1.16 | Cbei_4457 | -
L-ribulose-phosphate 4-epimerase | ru5p-L <-> xu5p-D | cytosol | 5.1.3.4 | Cbei_0549 or Cbei_4455 | -
DARAISOM | arab-D <-> xylu-D | cytosol | - | Cbei_2389 or Cbei_4681 | -
Xylose isomerase | xyl-D <-> xylu-D | cytosol | 5.3.1.5 | Cbei_2383 | -
Xylulokinase | atp + xylu-D -> adp + h + xu5p-D | cytosol | 2.7.1.17 | Cbei_2384 | -
DDGKI | dehyddglucn <-> diketdglucn | cytosol | - | Cbei_0447 or Cbei_2458 | -
DDGLNOR | 2ddglcn + h + nad <-> diketdglucn + nadh | cytosol | - | Cbei_0460 | -
DGC3D | 2dglcn + nad -> 3ddgc + h + nadh | cytosol | 1.1.1.125 | Cbei_0460 or Cbei_0448 | -
2-dehydro-3-deoxy-phosphogluconate aldolase | 2ddg6p -> g3p + pyr | cytosol | 4.1.2.14, 4.1.2.55 | Cbei_1836 or Cbei_2201 | -
Glucuronate isomerase (D-glucuronate) | glcur <-> fruur | cytosol | 5.3.1.12 | Cbei_4082 or Cbei_4657 or Cbei_1832 | -
Mannonate oxidoreductase | mana + nad <-> fruur + h + nadh | cytosol | 1.1.1.57 | Cbei_4083 or Cbei_4658 or Cbei_1833 | -
Glucuronate isomerase (D-galacturonate) | galur <-> tagur | cytosol | 5.3.1.12 | Cbei_4082 or Cbei_4657 or Cbei_1833 | -
TAGUR | h + nadh + tagur <-> altrn + nad | cytosol | - | Cbei_1833 or Cbei_1838 | -
Altronate hydrolase | altrn -> 2ddglcn + h2o | cytosol | 4.2.1.7 | Cbei_1839 | -
D-mannonate hydrolyase | mana -> 2ddglcn + h2o | cytosol | 4.2.1.8 | Cbei_4659 or Cbei_2200 or Cbei_4084 | -
RBK_D | atp + rbl-D <-> adp + h + ru5p-D | cytosol | - | Cbei_2384 | -
A3H6PFL | fald + 4 h + ru5p-D <-> arabhp | cytosol | - | Cbei_4647 | -
XYLK3 | atp + 2 h + xylu-L <-> adp + xu1p | cytosol | - | Cbei_0445 | -
XYLPL | xu1p <-> dhap + gcald + 3 h | cytosol | - | Cbei_0454 | -

Genes: Cbei_4647, Cbei_1839, Cbei_4457, Cbei_4452, Cbei_2389, Cbei_4681, Cbei_0447, Cbei_2458, Cbei_0460, Cbei_0448, Cbei_1836, Cbei_2201, Cbei_4082, Cbei_4657, Cbei_1832, Cbei_1833, Cbei_4083, Cbei_4658, Cbei_4659, Cbei_2200, Cbei_4084, Cbei_2384, Cbei_0549, Cbei_4455, Cbei_1838, Cbei_2383, Cbei_0445, Cbei_0454

Subsystem: Pentose and glucuronate interconversions